Cysteine and methionine metabolism in Dorea longicatena DSM 13814
Subsystem of . (ModelSEED/MicrobiomeNotebooks), a genome-scale metabolic model of Dorea longicatena DSM 13814. It holds 20 reactions and 24 genes.
The model file names no subsystems; reactions are grouped by the subsystem or pathway that their identifiers have in BiGG, VMH, KEGG or MetaCyc, so a group may be only a fragment of its pathway.

reaction | equation | compartment | EC | gene rule | PMID
rxn00423_c0: acetyl-CoA:L-serine O-acetyltransferase | Acetyl-CoA + L-Serine -> CoA + O-Acetyl-L-serine | cytosol | 2.3.1.30 | KJIPPC_08165 or KJIPPC_08220 or KJIPPC_08685 | -
rxn00649_c0: O3-acetyl-L-serine:hydrogen-sulfide 2-amino-2-carboxyethyltransferase | H2S + O-Acetyl-L-serine -> Acetate + L-Cysteine | cytosol | 2.5.1.47, 2.5.1.65 | KJIPPC_11115 | -
rxn02302_c0: O-Acetyl-L-homoserine succinate-lyase (adding cysteine) | L-Cysteine + O-Acetyl-L-homoserine <-> Acetate + H+ + Cystathionine | cytosol | 2.5.1.48 | KJIPPC_07000 or KJIPPC_11095 | -
rxn00647_c0: L-Cysteine:2-oxoglutarate aminotransferase | 2-Oxoglutarate + L-Cysteine <-> L-Glutamate + Mercaptopyruvate | cytosol | 2.6.1.1, 2.6.1.3 | KJIPPC_01815 or KJIPPC_04675 or KJIPPC_08615 or KJIPPC_09195 or KJIPPC_12880 | -
rxn01757_c0: L-Cysteate:2-oxoglutarate aminotransferase | 2-Oxoglutarate + L-Cysteate <-> L-Glutamate + 3-Sulfopyruvate | cytosol | 2.6.1.1 | KJIPPC_01815 or KJIPPC_04675 or KJIPPC_08615 or KJIPPC_09195 or KJIPPC_12880 | -
rxn15395_c0: O-Succinyl-L-homoserine succinate-lyase (adding cysteine) | L-Cysteine + O-Succinyl-L-homoserine -> Succinate + H+ + (2R)-2-azaniumyl-4-{[(2R)-2-azaniumyl-2-carboxylatoethyl]sulfanyl}butanoate | cytosol | 2.5.1.48, 4.2.99.9 | KJIPPC_07000 or KJIPPC_11095 or KJIPPC_11110 or KJIPPC_12485 | -
rxn28338_c0: RXN-721 | L-Cysteine + O-Acetyl-L-homoserine -> Acetate + H+ + (2R)-2-azaniumyl-4-{[(2R)-2-azaniumyl-2-carboxylatoethyl]sulfanyl}butanoate | cytosol | - | KJIPPC_07000 or KJIPPC_11095 | -
rxn01021_c0: Methylthioadenosine methylthioribohydrolase | H2O + 5-Methylthioadenosine <-> Adenine + 5-Methylthio-D-ribose | cytosol | 3.2.2.16, 3.2.2.9 | (KJIPPC_03375 or KJIPPC_13320) and (KJIPPC_03375 or KJIPPC_13320) | -
rxn00143_c0: S-Adenosyl-L-homocysteine homocysteinylribohydrolase | H2O + S-Adenosyl-homocysteine <-> Adenine + S-Ribosylhomocysteine | cytosol | 3.2.2.9 | KJIPPC_03375 or KJIPPC_13320 | -
rxn14169_c0: S-(5-deoxy-D-ribos-5-yl)-L-homocysteine homocysteine-lyase[(4S)-4,5-dihydroxypentan-2,3-dione-forming] | S-Ribosylhomocysteine -> Homocysteine + N-(3-Oxododecanoyl)homoserine lactone | cytosol | 4.4.1.21 | KJIPPC_08495 | -
rxn03052_c0: 5-Methyltetrahydropteroyltri-L-glutamate:L-homocysteine S-methyltransferase | Homocysteine + 5-Methyltetrahydropteroyltri-L-glutamate <-> L-Methionine + Tetrahydropteroyltri-L-glutamate | cytosol | 2.1.1.14 | KJIPPC_03215 or KJIPPC_10765 | -
rxn00126_c0: ATP:L-methionine S-adenosyltransferase | H2O + ATP + L-Methionine -> Phosphate + PPi + S-Adenosyl-L-methionine + H+ | cytosol | 2.5.1.6 | KJIPPC_00950 or KJIPPC_11545 or KJIPPC_12730 | -
rxn00693_c0: 5-Methyltetrahydrofolate:L-homocysteine S-methyltransferase | Homocysteine + 5-Methyltetrahydrofolate <-> L-Methionine + Tetrahydrofolate | cytosol | 2.1.1.13 | KJIPPC_07495 or KJIPPC_07500 | -
rxn06078_c0: O-acetyl-L-homoserine acetate-lyase (L-homocysteine forming) | H2S2O3 + O-Acetyl-L-homoserine + trdrd -> Acetate + H+ + Sulfite + Homocysteine + trdox | cytosol | - | KJIPPC_11110 or KJIPPC_12485 | -
rxn07450_c0: L-cysteate bisulfite-lyase (deaminating) | NH3 + Pyruvate + Sulfite -> H2O + L-Cysteate | cytosol | 4.4.1.25 | - | -
rxn00952_c0: O-acetyl-L-homoserine:hydrogen sulfide S-(3-amino-3-carboxypropyl)transferase | H2S + O-Acetyl-L-homoserine -> Acetate + Homocysteine | cytosol | 2.5.1.49, 4.2.99.10 | KJIPPC_11110 or KJIPPC_12485 | -
rxn01304_c0: Succinyl-CoA:L-homoserine O-succinyltransferase | Succinyl-CoA + L-Homoserine -> CoA + O-Succinyl-L-homoserine | cytosol | 2.3.1.46 | KJIPPC_08555 | -
rxn05957_c0: O4-succinyl-L-homoserine:hydrogen sulfide S-(3-amino-3-carboxypropyl)transferase | H2S + O-Succinyl-L-homoserine -> Succinate + Homocysteine | cytosol | 2.5.1.-, 2.5.1.48 | KJIPPC_07000 or KJIPPC_11095 or KJIPPC_11110 or KJIPPC_12485 | -
rxn00740_c0: O-Succinyl-L-homoserine succinate-lyase (deaminating; 2-oxobutanoate-forming) | H2O + O-Succinyl-L-homoserine -> NH3 + Succinate + H+ + 2-Oxobutyrate | cytosol | 2.5.1.48, 4.3.1.- | KJIPPC_07000 or KJIPPC_11095 | -
rxn00128_c0: S-adenosyl-L-methionine methylthioadenosine-lyase (1-aminocyclopropane-1-carboxylate-forming) | H+ + 5-Methylthioadenosine + 1-Aminocyclopropane-1-carboxylate -> S-Adenosyl-L-methionine | cytosol | 4.4.1.14 | - | -